coniferyl alcohol)) in Arabidopsis thaliana
Subsystem of Model Exported from COBRA Toolbox (sysbiolux/ISB705MetabolicNetworkModeling), a genome-scale metabolic model of Arabidopsis thaliana. It holds 3 reactions and 3 genes.

- 4-Coumarate + Oxygen_c -> 3,4-Dihydroxy-trans-cinnamate + H2O_c in the unknownCompartment3. 4-Coumarate:oxygen oxidoreductase (EC 1.14.18.1), no gene assigned.
- 3,4-Dihydroxy-trans-cinnamate + S-Adenosyl-L-methionine -> Ferulate + S-Adenosyl-L-homocysteine in the unknownCompartment3. S-Adenosyl-L-methionine:3,4-dihydroxy-trans-cinnamate 3-O-methyltransferase (EC 2.1.1.68), encoded by COBRAProtein1287 [NF].
- Feruloyl-CoA + H+_c + NADPH -> CoA_c + Coniferyl aldehyde + NADP+ in the unknownCompartment3. Coniferyl aldehyde:NADP+ oxidoreductase (CoA-cinnamoylating) (EC 1.2.1.44), encoded by CCR1 [AT1G15950] or CCR2 [AT1G80820].